1945966.0 (lanl/friendlyNets): Purine metabolism
Organism: Akkermansia sp. UBA7090
50 reactions and 28 genes.
The model file names no subsystems; reactions are grouped by the subsystem or pathway that their identifiers have in BiGG, VMH, KEGG or MetaCyc, so a group may be only a fragment of its pathway.

reaction | equation | compartment | EC | gene rule | PMID
rxn00836_c0: IMP:diphosphate phospho-D-ribosyltransferase | PRPP + HYXN -> IMP + PPi + H+ | cytosol | 2.4.2.8 | WP_215433762.1 | -
rxn00838_c0: IMP:L-aspartate ligase (GDP-forming) | GTP + L-Aspartate + IMP -> Phosphate + GDP + 2 H+ + Adenylosuccinate | cytosol | 6.3.4.4 | WP_215435118.1 | -
rxn00800_c0: N6-(1,2-dicarboxyethyl)AMP AMP-lyase (fumarate-forming) | Adenylosuccinate <-> Fumarate + AMP | cytosol | 4.3.2.2 | WP_215435138.1 or WP_215435138.1 | -
rxn03136_c0: 1-(5'-Phosphoribosyl)-5-amino-4-(N-succinocarboxamide)-imidazole AMP-lyase | SAICAR <-> H+ + Fumarate + AICAR | cytosol | 4.3.2.2 | WP_215435138.1 | -
rxn03137_c0: 10-Formyltetrahydrofolate:5'-phosphoribosyl-5-amino-4-imidazolecarboxamide formyltransferase | 10-Formyltetrahydrofolate + AICAR <-> Tetrahydrofolate + FAICAR | cytosol | 2.1.2.3 | WP_215435850.1 | -
rxn03004_c0: 10-Formyltetrahydrofolate:5'-phosphoribosylglycinamide formyltransferase | 10-Formyltetrahydrofolate + GAR <-> H+ + Tetrahydrofolate + N-Formyl-GAR | cytosol | 2.1.2.2 | WP_067569704.1 | -
rxn03084_c0: 5'-Phosphoribosylformylglycinamide:L-glutamine amido-ligase (ADP-forming) | H2O + ATP + L-Glutamine + N-Formyl-GAR -> ADP + Phosphate + L-Glutamate + H+ + 5'-Phosphoribosylformylglycinamidine | cytosol | 6.3.5.3 | WP_215434088.1 and WP_215434084.1 | -
rxn02937_c0: 2-(Formamido)-N1-(5-phosphoribosyl)acetamidine cyclo-ligase (ADP-forming) | 5'-Phosphoribosylformylglycinamidine + ATP -> AIR + ADP + Phosphate + H+ | cytosol | 6.3.3.1 | WP_215436769.1 | -
rxn00832_c0: IMP 1,2-hydrolase (decyclizing) | H2O + IMP <-> FAICAR | cytosol | 2.1.2.3, 3.5.4.10 | WP_215435850.1 | -
rxn00831_c0: Inosine 5'-monophosphate phosphohydrolase | H2O + IMP -> Inosine + Phosphate | cytosol | 3.1.3.5, 3.1.3.99 | WP_215435648.1 or WP_067572241.1 | -
rxn00834_c0: IMP:NAD+ oxidoreductase | H2O + NAD + IMP <-> NADH + H+ + XMP | cytosol | 1.1.1.205 | WP_130084132.1 | -
rxn00917_c0: Xanthosine-5'-phosphate:L-glutamine amido-ligase (AMP-forming) | H2O + ATP + L-Glutamine + XMP -> PPi + AMP + L-Glutamate + 3 H+ + GMP | cytosol | 6.3.5.2 | WP_215435519.1 or WP_215435519.1 | -
rxn00913_c0: Guanosine 5'-monophosphate phosphohydrolase | GMP + H2O -> Guanosine + Phosphate | cytosol | 3.1.3.5 | WP_215435648.1 or WP_067572241.1 | -
rxn00239_c0: ATP:GMP phosphotransferase | ATP + H+ + GMP <-> ADP + GDP | cytosol | 2.7.4.8 | WP_218957808.1 | -
rxn01961_c0: Xanthosine 5'-phosphate phosphohydrolase | H2O + XMP -> Xanthosine + Phosphate | cytosol | 3.1.3.5 | WP_215435648.1 or WP_067572241.1 | -
rxn01962_c0: XTP pyrophosphohydrolase | XTP + H2O -> XMP + PPi + 2 H+ | cytosol | 3.6.1.-, 3.6.1.19, 3.6.1.66 | WP_215435624.1 | -
rxn00097_c0: ATP:AMP phosphotransferase | ATP + AMP + H+ <-> 2 ADP | cytosol | 2.7.4.3 | WP_067572374.1 | -
rxn05234_c0: 2'-Deoxyguanosine 5'-triphosphate:oxydized-thioredoxin 2'-oxidoreductase | GTP + trdrd -> H2O + dGTP + trdox | cytosol | 1.17.4.2 | WP_215435477.1 | -
rxn01354_c0: dGTP:pyruvate 2-O-phosphotransferase | dGTP + Pyruvate <-> dGDP + Phosphoenolpyruvate + H+ | cytosol | 2.7.1.40 | WP_251828217.1 | -
rxn00840_c0: dATP:pyruvate 2-O-phosphotransferase | Pyruvate + dATP <-> Phosphoenolpyruvate + H+ + dADP | cytosol | 2.7.1.40 | WP_251828217.1 | -
rxn01127_c0: ATP:dAMP phosphotransferase | dAMP + ATP + H+ <-> ADP + dADP | cytosol | 2.7.4.11, 2.7.4.3 | WP_067572374.1 | -
rxn00839_c0: ATP:dADP phosphotransferase | ATP + dADP <-> ADP + dATP | cytosol | 2.7.4.6 | WP_067571588.1 | -
rxn01509_c0: ATP:(d)GMP phosphotransferase | ATP + H+ + dGMP <-> ADP + dGDP | cytosol | 2.7.4.12, 2.7.4.8 | WP_218957808.1 | -
rxn01353_c0: ATP:dGDP phosphotransferase | ATP + dGDP <-> ADP + dGTP | cytosol | 2.7.4.6 | WP_067571588.1 | -
rxn01351_c0: 2'-Deoxyguanosine 5'-triphosphate diphosphohydrolase | H2O + dGTP -> PPi + 2 H+ + dGMP | cytosol | 3.6.1.-, 3.6.1.19 | WP_215435674.1 | -
rxn01445_c0: 2'-Deoxyguanosine 5'-monophosphate phosphohydrolase | dGMP + H2O -> Deoxyguanosine + Phosphate | cytosol | 3.1.3.5 | WP_215435648.1 or WP_067572241.1 | -
rxn00790_c0: 5-phosphoribosylamine:diphosphate phospho-alpha-D-ribosyltransferase (glutamate-amidating) | H2O + L-Glutamine + PRPP -> 5-Phosphoribosylamine + PPi + L-Glutamate + H+ | cytosol | 2.4.2.14 | WP_215436766.1 | -
rxn02895_c0: 5-Phospho-D-ribosylamine:glycine ligase (ADP-forming) | ATP + Glycine + 5-Phosphoribosylamine -> ADP + Phosphate + H+ + GAR | cytosol | 6.3.4.13 | WP_215433895.1 | -
rxn00237_c0: ATP:GDP phosphotransferase | ATP + GDP <-> ADP + GTP | cytosol | 2.7.4.6 | WP_067571588.1 | -
rxn00132_c0: Adenosine 5'-monophosphate phosphohydrolase | H2O + AMP -> Adenosine + Phosphate | cytosol | 3.1.3.5 | WP_215435648.1 | -
rxn00134_c0: ATP:adenosine 5'-phosphotransferase | ATP + Adenosine -> ADP + AMP + H+ | cytosol | 2.7.1.20, 2.7.1.74 | - | -
rxn00915_c0: GMP:diphosphate 5-phospho-alpha-D-ribosyltransferase | Guanine + PRPP -> PPi + H+ + GMP | cytosol | 2.4.2.22, 2.4.2.7, 2.4.2.8 | WP_215433762.1 | -
rxn05115_c0: 5-carboxyamino-1-(5-phospho-D-ribosyl)imidazole carboxymutase | 5-phosphoribosyl-5-carboxyaminoimidazole <-> 5'-Phosphoribosyl-4-carboxy-5-aminoimidazole | cytosol | 5.4.99.18 | WP_215436005.1 | -
rxn03147_c0: 1-(5-Phosphoribosyl)-5-amino-4-carboxyimidazole:L-aspartate ligase (ADP-forming) | 5'-Phosphoribosyl-4-carboxy-5-aminoimidazole + ATP + L-Aspartate -> SAICAR + ADP + Phosphate + H+ | cytosol | 6.3.2.6 | WP_067572755.1 | -
rxn00515_c0: ATP:IDP phosphotransferase | IDP + ATP <-> ADP + ITP | cytosol | 2.7.4.6 | WP_067571588.1 | -
rxn00514_c0: Inosine 5'-triphosphate pyrophosphohydrolase | ITP + H2O -> PPi + 2 H+ + IMP | cytosol | 3.6.1.-, 3.6.1.19, 3.6.1.8 | WP_215435624.1 | -
rxn00775_c0: ADPribose ribophosphohydrolase | ADPribose + H2O -> AMP + 2 H+ + ribose-5-phosphate | cytosol | 3.6.1.-, 3.6.1.13, 3.6.1.21 | WP_251828275.1 | -
rxn00379_c0: ATP:sulfate adenylyltransferase | ATP + Sulfate -> PPi + APS | cytosol | 2.7.7.4 | WP_215434265.1 | -
rxn00304_c0: GTP:pyruvate 2-O-phosphotransferase | Pyruvate + GTP -> GDP + Phosphoenolpyruvate + H+ | cytosol | 2.7.1.40 | WP_251828217.1 | -
rxn00065_c0: ATP diphosphate-lyase (cyclizing; 3',5'-cyclic-AMP-forming) | ATP -> cAMP + PPi + H+ | cytosol | 4.6.1.1 | WP_215437710.1 | -
rxn00241_c0: GTP phosphohydrolase (vesicle-releasing) | H2O + GTP -> Phosphate + GDP + H+ | cytosol | 3.6.1.15, 3.6.1.5, 3.6.5.1 | WP_215436738.1 | -
rxn00301_c0: GTP diphosphohydrolase (diphosphate-forming) | H2O + GTP -> PPi + 2 H+ + GMP | cytosol | 3.6.1.19, 3.6.1.8 | WP_215435674.1 | -
rxn05233_c0: 2'-Deoxyguanosine 5'-diphosphate:oxidized-thioredoxin 2'-oxidoreductase | GDP + trdrd -> H2O + dGDP + trdox | cytosol | 1.17.4.1 | WP_067572089.1 | -
rxn00063_c0: ATP diphosphohydrolase (diphosphate-forming) | H2O + ATP -> PPi + AMP + 2 H+ | cytosol | 3.6.1.8 | WP_215435674.1 | -
rxn02517_c0: ATP:dIDP phosphotransferase | dIDP + ATP <-> ADP + dITP | cytosol | 2.7.4.6 | WP_067571588.1 | -
rxn02518_c0: 2'-Deoxyinosine-5'-triphosphate pyrophosphohydrolase | dITP + H2O -> dIMP + PPi + 2 H+ | cytosol | 3.6.1.-, 3.6.1.19 | WP_215435624.1 | -
rxn05232_c0: 2'-Deoxyadenosine 5'-triphosphate:oxydized-thioredoxin 2'-oxidoreductase | ATP + trdrd -> H2O + dATP + trdox | cytosol | 1.17.4.2 | WP_215435477.1 | -
rxn04457_c0: rxn04457 | 5-Hydroxy-2-oxo-4-ureido-2,5-dihydro-1H-imidazole-5-carboxylate -> (R)-Allantoin + CO2 | cytosol | - | - | -
rxn01507_c0: 2'-Deoxyadenosine 5'-monophosphate phosphohydrolase | H2O + dAMP -> Deoxyadenosine + Phosphate | cytosol | 3.1.3.5 | WP_215435648.1 or WP_067572241.1 | -
rxn01508_c0: ATP:deoxyadenosine 5'-phosphotransferase | ATP + Deoxyadenosine -> ADP + H+ + dAMP | cytosol | 2.7.1.76 | - | -

Genes: WP_215433762.1, WP_215435138.1, WP_215435624.1, WP_067572374.1, WP_215435648.1, WP_067572241.1, WP_251828217.1, WP_215435519.1, WP_215435477.1, WP_215436766.1, WP_067571588.1, WP_215435118.1, WP_218957808.1, WP_067572755.1, WP_215435850.1, WP_215436005.1, WP_251828275.1, WP_215433895.1, WP_215434265.1, WP_215437710.1, WP_215436769.1, WP_130084132.1, WP_215436738.1, WP_215435674.1, WP_215434088.1, WP_215434084.1, WP_067572089.1, WP_067569704.1